One subsystem of Lactobacillus fermentum strain BFE 6620 (Tjmoutinho/Lactobacillus), a genome-scale metabolic model of Limosilactobacillus fermentum: 20 reactions and 26 genes.
The model file names no subsystems; reactions are grouped by the subsystem or pathway that their identifiers have in BiGG, VMH, KEGG or MetaCyc, so a group may be only a fragment of its pathway.

1. ATP:L-aspartate 4-phosphotransferase, EC 2.7.2.4
   ATP + L-Aspartate <-> ADP + 4-Phospho-L-aspartate  (cytosol)
   Genes: 1613_._137_._peg_._511

2. L-Aspartate-4-semialdehyde:NADP+ oxidoreductase (phosphorylating), EC 1.2.1.11
   NADPH + H+ + 4-Phospho-L-aspartate -> NADP + Phosphate + L-Aspartate4-semialdehyde  (cytosol)
   Genes: 1613_._137_._peg_._518 or 1613_._137_._peg_._518

3. L-Homoserine:NAD+ oxidoreductase, EC 1.1.1.3
   NAD + L-Homoserine <-> NADH + H+ + L-Aspartate4-semialdehyde  (cytosol)
   Genes: (1613_._137_._peg_._1328 or 1613_._137_._peg_._1341 or 1613_._137_._peg_._1795) or (1613_._137_._peg_._1328 or 1613_._137_._peg_._1341 or 1613_._137_._peg_._1795)

4. L-Homoserine:NADP+ oxidoreductase, EC 1.1.1.3
   NADP + L-Homoserine <-> NADPH + H+ + L-Aspartate4-semialdehyde  (cytosol)
   Genes: (1613_._137_._peg_._1328 or 1613_._137_._peg_._1341 or 1613_._137_._peg_._1795) or (1613_._137_._peg_._1328 or 1613_._137_._peg_._1341 or 1613_._137_._peg_._1795)

5. ATP:(R)-glycerate 3-phosphotransferase, EC 2.7.1.31
   ATP + Glycerate <-> ADP + H+ + 3-Phosphoglycerate  (cytosol)
   Genes: 1613_._137_._peg_._929 or 1613_._137_._peg_._463

6. 3-Phospho-D-glycerate:NAD+ 2-oxidoreductase, EC 1.1.1.95
   NAD + 3-Phosphoglycerate <-> NADH + H+ + 3-Phosphonooxypyruvate  (cytosol)
   Genes: 1613_._137_._peg_._2113 or 1613_._137_._peg_._549 or 1613_._137_._peg_._782

7. 3-Phosphoserine:2-oxoglutarate aminotransferase, EC 2.6.1.52
   2-Oxoglutarate + phosphoserine <-> L-Glutamate + 3-Phosphonooxypyruvate  (cytosol)
   Genes: 1613_._137_._peg_._783

8. D-Glycerate:NADP+ 2-oxidoreductase, EC 1.1.1.79, 1.1.1.81
   NADP + Glycerate <-> NADPH + H+ + Hydroxypyruvate  (cytosol)
   Genes: 1613_._137_._peg_._1147 or 1613_._137_._peg_._1147

9. D-Glycerate:NAD+ 2-oxidoreductase, EC 1.1.1.26, 1.1.1.29, 1.1.1.81
   NAD + Glycerate <-> NADH + H+ + Hydroxypyruvate  (cytosol)
   Genes: 1613_._137_._peg_._1147 or 1613_._137_._peg_._1147 or 1613_._137_._peg_._1147

10. ATP:L-homoserine O-phosphotransferase, EC 2.7.1.39
   ATP + L-Homoserine <-> ADP + H+ + O-Phospho-L-homoserine  (cytosol)
   Genes: 1613_._137_._peg_._1340

11. O-phospho-L-homoserine phosphate-lyase (adding water;L-threonine-forming), EC 4.2.3.1, 4.2.99.2
   H2O + O-Phospho-L-homoserine -> Phosphate + L-Threonine  (cytosol)
   Genes: 1613_._137_._peg_._1342

12. L-Arginine:glycine amidinotransferase, EC 2.1.4.1
   Glycine + L-Arginine <-> Ornithine + Glycocyamine  (cytosol)
   Genes: 1613_._137_._peg_._747

13. rxn12191, EC 1.1.1.-, 1.1.1.1
   NADP + Choline <-> NADPH + H+ + Betaine aldehyde  (cytosol)
   Genes: 1613_._137_._peg_._1157 or 1613_._137_._peg_._1264 or 1613_._137_._peg_._1426 or 1613_._137_._peg_._1734

14. choline dehydrogenase, EC 1.1.1.1
   NAD + Choline <-> NADH + H+ + Betaine aldehyde  (cytosol)
   Genes: 1613_._137_._peg_._1157 or 1613_._137_._peg_._1264 or 1613_._137_._peg_._1426 or 1613_._137_._peg_._1734

15. L-cystathionine cysteine-lyase (deaminating; 2-oxobutanoate-forming), EC 4.4.1.1
   H2O + Cystathionine -> NH3 + L-Cysteine + 2-Oxobutyrate  (cytosol)
   Genes: 1613_._137_._peg_._842

16. L-serine hydro-lyase (adding hydrogen sulfide, L-cysteine-forming), EC 4.2.1.22
   L-Serine + H+ + H2S <-> H2O + L-Cysteine  (cytosol)
   Genes: 1613_._137_._peg_._841

17. D-serine ammonia-lyase, EC 4.3.1.18
   D-Serine -> NH3 + Pyruvate  (cytosol)
   Genes: 1613_._137_._peg_._1202

18. L-serine ammonia-lyase, EC 4.2.1.13, 4.3.1.17, 4.3.1.19
   L-Serine -> NH3 + Pyruvate  (cytosol)
   Genes: 1613_._137_._peg_._402 and 1613_._137_._peg_._403

19. 5,10-Methylenetetrahydrofolate:glycine hydroxymethyltransferase, EC 2.1.2.1
   H2O + Glycine + 5-10-Methylenetetrahydrofolate <-> L-Serine + Tetrahydrofolate  (cytosol)
   Genes: 1613_._137_._peg_._266

20. S-aminomethyldihydrolipoylprotein:(6S)-tetrahydrofolate aminomethyltransferase (ammonia-forming), EC 2.1.2.10
   Tetrahydrofolate + S-Aminomethyldihydrolipoylprotein -> NH3 + 5-10-Methylenetetrahydrofolate + Dihydrolipolprotein  (cytosol)
   Genes: 1613_._137_._peg_._1100

Genes: 1613_._137_._peg_._402, 1613_._137_._peg_._403, 1613_._137_._peg_._511, 1613_._137_._peg_._929, 1613_._137_._peg_._463, 1613_._137_._peg_._266, 1613_._137_._peg_._1328, 1613_._137_._peg_._1341, 1613_._137_._peg_._1795, 1613_._137_._peg_._518, 1613_._137_._peg_._1147, 1613_._137_._peg_._1340, 1613_._137_._peg_._747, 1613_._137_._peg_._1157, 1613_._137_._peg_._1264, 1613_._137_._peg_._1426, 1613_._137_._peg_._1734, 1613_._137_._peg_._1342, 1613_._137_._peg_._841, 1613_._137_._peg_._2113, 1613_._137_._peg_._549, 1613_._137_._peg_._782, 1613_._137_._peg_._1100, 1613_._137_._peg_._842, 1613_._137_._peg_._1202, 1613_._137_._peg_._783

Subsystem: Glycine, serine and threonine metabolism